Geraniol degradation in an organism or community that the file does not name
Subsystem of Arthrobacter_CORRECTED (javiersolerasanchez/TFG_MicrobialCommunity), a genome-scale metabolic model of an organism or community that the file does not name. It holds 7 reactions.
The model file names no subsystems; reactions are grouped by the subsystem or pathway that their identifiers have in BiGG, VMH, KEGG or MetaCyc, so a group may be only a fragment of its pathway.

1. Reaction Added from: gene association: original name:3-methylcrotonyl-CoA:acetyl-CoA C-acyltransferase added from:Arthrobacter_aurescens_TC1_SEED_model, EC 2.3.1.-, 2.3.1.16
   CoA [cytosol_0] + 5-Methyl-3-oxo-4-hexenoyl-CoA [cytosol] <=> Acetyl-CoA [cytosol_0] + Dimethylacryloyl-CoA [cytosol_0]

2. Reaction Added from: gene association: original name:7-methyl-3-oxo-6-octenoyl-CoA:acetyl-CoA C-acyltransferase added from:Arthrobacter_aurescens_TC1_SEED_model, EC 2.3.1.-, 2.3.1.16
   CoA [cytosol_0] + 7-Methyl-3-oxo-6-octenoyl-CoA [cytosol] <=> Acetyl-CoA [cytosol_0] + 5-Methylhex-4-enoyl-CoA [cytosol]

3. rxn07885, EC 1.2.1.-
   H2O [cytosol_0] + NAD [cytosol_0] + (S)-(-)-Citronellal [cytosol] => NADH [cytosol_0] + 2 H+ [cytosol_0] + Citronellate [cytosol]

4. Reaction Added from: gene association: original name:citronellyl-CoA ligase added from:Arthrobacter_aurescens_TC1_SEED_model, EC 6.2.1.-
   ATP [cytosol_0] + CoA [cytosol_0] + H+ [cytosol_0] + Citronellate [cytosol] <=> PPi [cytosol_0] + AMP [cytosol_0] + Citronellyl-CoA [cytosol]

5. rxn07876, EC 1.2.1.-
   H2O [cytosol_0] + NAD [cytosol_0] + (R)-(+)-Citronellal [cytosol] <=> NADH [cytosol_0] + 2 H+ [cytosol_0] + Citronellate [cytosol]

6. Reaction Added from: gene association: original name:3-hydroxy-5-methylhex-4-enoyl-CoA hydro-lyase added from:Arthrobacter_aurescens_TC1_SEED_model, EC 4.2.1.-, 4.2.1.17
   H2O [cytosol_0] + (2E)-5-Methylhexa-2,4-dienoyl-CoA [cytosol] <=> 3-Hydroxy-5-methylhex-4-enoyl-CoA [cytosol]

7. rxn07875, EC 1.2.1.-, 1.2.1.86
   H2O [cytosol_0] + NAD [cytosol_0] + Geranial [cytosol] <=> NADH [cytosol_0] + 2 H+ [cytosol_0] + Geranic acid [cytosol]